Path2Models BMID000000141019: D-Alanine metabolism
Organism: Segniliparus rotundus (strain ATCC BAA-972 / CDC 1076 / CIP 108378 / DSM 44985 / JCM 13578)
2 reactions and 5 genes.
The model assigns no subsystems; reactions are grouped by the KEGG pathway of their KEGG reaction, so a group may be only a fragment of its pathway. Arrows are two-way because the pipeline did not curate directions.

- H(+) + D-alanyl-D-alanine + ADP + phosphate ⇌ 2 D-alanine zwitterion + ATP in the intracellular. D-alanine:D-alanine ligase (ADP-forming) (EC 6.3.2.4), encoded by Srot_0990 or MetaCyc_GHEU_1014_MONOMER. KEGG R01150.
- D-alanine zwitterion ⇌ L-alanine zwitterion in the intracellular. alanine racemase (EC 5.1.1.1), encoded by Srot_0353 or MetaCyc_GHEU_2609_MONOMER or MetaCyc_GHEU_362_MONOMER. KEGG R00401.